Cardiolipin Biosynthesis CL(22:5(4Z,7Z,10Z,13Z,16Z)/16:1(9Z)/22:5(7Z,10Z,13Z,16Z,19Z)/16:0) (SMP0072273, PW073289)

Organism: Mus musculus
Category: Metabolite Pathway / Metabolic
Propagated by homology from SMP0029854

Reactions and transport:
1. NADH + Dihydroxyacetone phosphate + Hydrogen Ion => NAD + Glycerol 3-phosphate; enzyme: Glycerol-3-phosphate dehydrogenase [NAD(+)], cytoplasmic (Gpd1)
2. Osbondoyl-CoA + Glycerol 3-phosphate => Coenzyme A + LPA(22:5(4Z,7Z,10Z,13Z,16Z)/0:0); enzyme: Glycerol-3-phosphate acyltransferase 1, mitochondrial (Gpam)
3. LPA(22:5(4Z,7Z,10Z,13Z,16Z)/0:0) + Palmitoleyl-CoA => Coenzyme A + PA(22:5(4Z,7Z,10Z,13Z,16Z)/16:1(9Z)); enzyme: 1-acyl-sn-glycerol-3-phosphate acyltransferase epsilon (Agpat5)
4. Transport: PA(22:5(4Z,7Z,10Z,13Z,16Z)/16:1(9Z)) [Mitochondrial Outer Membrane] => PA(22:5(4Z,7Z,10Z,13Z,16Z)/16:1(9Z)) [Mitochondrial Inner Membrane]
5. Cytidine triphosphate + PA(22:5(4Z,7Z,10Z,13Z,16Z)/16:1(9Z)) => CDP-DG(22:5(4Z,7Z,10Z,13Z,16Z)/16:1(9Z)) + Pyrophosphate; enzyme: Phosphatidate cytidylyltransferase 2 (Cds2); EC 2.7.7.41
6. CDP-DG(22:5(4Z,7Z,10Z,13Z,16Z)/16:1(9Z)) + Glycerol 3-phosphate => Cytidine monophosphate + PGP(22:5(4Z,7Z,10Z,13Z,16Z)/16:1(9Z)); enzyme: CDP-diacylglycerol--glycerol-3-phosphate 3-phosphatidyltransferase, mitochondrial (Pgs1); EC 2.7.8.5
7. Water + PGP(22:5(4Z,7Z,10Z,13Z,16Z)/16:1(9Z)) => PG(22:5(4Z,7Z,10Z,13Z,16Z)/16:1(9Z)) + Phosphate; enzyme: Phosphatidylglycerophosphatase and protein-tyrosine phosphatase 1 (Ptpmt1)
8. PG(22:5(4Z,7Z,10Z,13Z,16Z)/16:1(9Z)) + CDP-DG(22:5(7Z,10Z,13Z,16Z,19Z)/16:0) => Cytidine monophosphate + CL(22:5(4Z,7Z,10Z,13Z,16Z)/16:1(9Z)/22:5(7Z,10Z,13Z,16Z,19Z)/16:0); enzyme: Cardiolipin synthase (CMP-forming) (Crls1)

Linked pathways:
Glycolysis via Dihydroxyacetone phosphate

Proteins:
Glycerol-3-phosphate acyltransferase 1, mitochondrial (Gpam, Q61586); Phosphatidylglycerophosphatase and protein-tyrosine phosphatase 1 (Ptpmt1, Q66GT5); CDP-diacylglycerol--glycerol-3-phosphate 3-phosphatidyltransferase, mitochondrial (Pgs1, Q8BHF7); Phosphatidate cytidylyltransferase 2 (Cds2, Q99L43); 1-acyl-sn-glycerol-3-phosphate acyltransferase epsilon (Agpat5, Q9D1E8); Cardiolipin synthase (CMP-forming) (Crls1, Q80ZM8); Glycerol-3-phosphate dehydrogenase [NAD(+)], cytoplasmic (Gpd1, P13707)

Metabolites:
CDP-DG(22:5(4Z,7Z,10Z,13Z,16Z)/16:1(9Z)); CDP-DG(22:5(7Z,10Z,13Z,16Z,19Z)/16:0); CL(22:5(4Z,7Z,10Z,13Z,16Z)/16:1(9Z)/22:5(7Z,10Z,13Z,16Z,19Z)/16:0); Coenzyme A; Cytidine monophosphate; Cytidine triphosphate; Dihydroxyacetone phosphate; Glycerol 3-phosphate; Hydrogen Ion; LPA(22:5(4Z,7Z,10Z,13Z,16Z)/0:0); NAD; NADH; Osbondoyl-CoA; PA(22:5(4Z,7Z,10Z,13Z,16Z)/16:1(9Z)); PG(22:5(4Z,7Z,10Z,13Z,16Z)/16:1(9Z)); PGP(22:5(4Z,7Z,10Z,13Z,16Z)/16:1(9Z)); Palmitoleyl-CoA; Phosphate; Pyrophosphate; Water

Summary:
Cardiolipin (CL) is an important component of the inner mitochondrial membrane where it constitutes about 20% of the total lipid composition. It is essential for the optimal function of numerous enzymes that are involved in mitochondrial energy metabolism (Wikipedia). Cardiolipin biosynthesis occurs mainly in the mitochondria, but there also exists an alternative synthesis route for CDP-diacylglycerol that takes place in the endoplasmic reticulum. This second route may supplement this pathway. All membrane-localized enzymes are coloured dark green in the image. First, dihydroxyacetone phosphate (or glycerone phosphate) from glycolysis is used by the cytosolic enzyme glycerol-3-phosphate dehydrogenase [NAD(+)] to synthesize sn-glycerol 3-phosphate. Second, the mitochondrial outer membrane enzyme glycerol-3-phosphate acyltransferase esterifies an acyl-group to the sn-1 position of sn-glycerol 3-phosphate to form 1-acyl-sn-glycerol 3-phosphate (lysophosphatidic acid or LPA). Third, the enzyme 1-acyl-sn-glycerol-3-phosphate acyltransferase converts LPA into phosphatidic acid (PA or 1,2-diacyl-sn-glycerol 3-phosphate) by esterifying an acyl-group to the sn-2 position of the glycerol backbone. PA is then transferred to the inner mitochondrial membrane to continue cardiolipin synthesis. Fourth, magnesium-dependent phosphatidate cytidylyltransferase catalyzes the conversion of PA into CDP-diacylglycerol. Fifth, CDP-diacylglycerol--glycerol-3-phosphate 3-phosphatidyltransferase synthesizes phosphatidylglycerophosphate (PGP). Sixth, phosphatidylglycerophosphatase and protein-tyrosine phosphatase dephosphorylates PGP to form phosphatidylglycerol (PG). Last, cardiolipin synthase catalyzes the synthesis of cardiolipin by transferring a phosphatidyl group from a second CDP-diacylglycerol to PG. It requires a divalent metal cation cofactor.

References:
PMID 22409430